Glycerophospholipid metabolism in an organism or community that the file does not name
Subsystem of Automatically generated model for Zebrafish-Skin-dko - Zebrafish-Skin-dko (SimonLammmm/ad-pd-retinoid), a genome-scale metabolic model of an organism or community that the file does not name. It holds 40 reactions.
The model file names no subsystems; reactions are grouped by the subsystem or pathway that their identifiers have in BiGG, VMH, KEGG or MetaCyc, so a group may be only a fragment of its pathway.

1. Phosphatidylcholine phosphatidohydrolase [Golgi membrane], EC 3.1.4.4
   H2O [cytoplasm] + Phosphatidylcholine [Golgi apparatus lumen] => Choline [cytoplasm] + Phosphatidate [Golgi apparatus lumen]

2. ATP:choline phosphotransferase [cytosol], EC 2.7.1.32
   ATP + Choline => ADP + Choline phosphate C5H13NO4P  (cytoplasm)

3. CTP:choline-phosphate cytidylyltransferase [cytosol], EC 2.7.7.15
   CTP + Choline phosphate C5H13NO4P => Diphosphate + CDPcholine C14H25N4O11P2  (cytoplasm)

4. CDP-choline:1,2-diacyl-sn-glycerol cholinephosphotransferase [endoplasmic reticulum membrane], EC 2.7.8.2
   Diacylglycerol + CDPcholine C14H25N4O11P2 => CMP + Phosphatidylcholine  (cytoplasm)

5. Phosphatidylcholine 2-acylhydrolase [cytosol], EC 3.1.1.4
   H2O [cytoplasm] + Phosphatidylcholine [cytoplasm] => Fatty acid [cytoplasm] + 2-Lysolecithin [membrane]

6. Acyl-CoA:1-acyl-sn-glycero-3-phosphocholine O-acyltransferase [endoplasmic reticulum membrane], EC 2.3.1.23
   Acyl-CoA [cytoplasm] + 2-Lysolecithin [membrane] => CoA [cytoplasm] + Phosphatidylcholine [endoplasmic reticulum membrane]

7. 1-Acyl-sn-glycero-3-phosphocholine acylhydrolase [endoplasmic reticulum membrane], EC 3.1.1.5
   H2O [cytoplasm] + 2-Lysolecithin [membrane] => Fatty acid [cytoplasm] + Sn-Glycero-3-phosphocholine [cytoplasm]

8. 1-Acyl-sn-glycero-3-phosphoethanolamine aldehydohydrolase [endoplasmic reticulum membrane], EC 3.1.1.5
   H2O [cytoplasm] + 1-Acyl-sn-glycero-3-phosphoethanolamine [membrane] <=> Fatty acid [cytoplasm] + Sn-Glycero-3-phosphoethanolamine [cytoplasm]

9. 1-Acyl-sn-glycero-3-phosphoethanolamine aldehydohydrolase [plasma membrane], EC 3.1.1.5
   H2O [cytoplasm] + 1-Acyl-sn-glycero-3-phosphoethanolamine [membrane] <=> Fatty acid [cytoplasm] + Sn-Glycero-3-phosphoethanolamine [cytoplasm]

10. L-2-Lysophosphatidylethanolamine aldehydohydrolase [endoplasmic reticulum membrane], EC 3.1.1.5
   H2O + 2-Acyl-sn-glycero-3-phosphoethanolamine <=> Fatty acid + Sn-Glycero-3-phosphoethanolamine  (cytoplasm)

11. L-2-Lysophosphatidylethanolamine aldehydohydrolase [plasma membrane], EC 3.1.1.5
   H2O + 2-Acyl-sn-glycero-3-phosphoethanolamine <=> Fatty acid + Sn-Glycero-3-phosphoethanolamine  (cytoplasm)

12. Glycerophosphodiester phosphodiesterase  [cytosol], EC 3.1.4.46
   H2O + Sn-Glycero-3-phosphocholine => H+ + Glycerol 3-phosphate + Choline  (cytoplasm)

13. sn-Glycerol-3-phosphate:NAD+ 2-oxidoreductase [cytosol], EC 1.1.1.8
   NAD+ + Glycerol 3-phosphate <=> NADH + H+ + Dihydroxyacetone phosphate  (cytoplasm)

14. 1-Acyl-sn-glycero-3-phosphocholine acylhydrolase [plasma membrane], EC 3.1.1.5
   H2O [cytoplasm] + 2-Lysolecithin [membrane] => Fatty acid [cytoplasm] + Sn-Glycero-3-phosphocholine [cytoplasm]

15. phosphatidylserine synthase 1 [plasma membrane]
   L-Serine [cytoplasm] + Phosphatidylcholine [cytoplasm] => Choline [cytoplasm] + Phosphatidylserine [membrane]

16. Phosphocholine phosphohydrolase [cytosol], EC 3.1.3.75
   H2O + Choline phosphate C5H13NO4P => Phosphate + Choline  (cytoplasm)

17. Phosphatidylcholine 2-acylhydrolase [extracellular], EC 3.1.1.4
   H2O [extracellular space] + Phosphatidylcholine [extracellular space] => 2-Lysolecithin [membrane] + R total [extracellular space]

18. Phosphatidylethanolamine phosphatidohydrolase [Golgi membrane], EC 3.1.4.4
   H2O [cytoplasm] + Phosphatidylethanolamine [Golgi apparatus lumen] => Ethanolamine [cytoplasm] + Phosphatidate [Golgi apparatus lumen]

19. ATP:ethanolamine O-phosphotransferase [cytosol], EC 2.7.1.82
   ATP + Ethanolamine => ADP + Ethanolamine phosphate C2H7NO4P  (cytoplasm)

20. CTP:ethanolamine-phosphate cytidylyltransferase [cytosol], EC 2.7.7.14
   CTP + Ethanolamine phosphate C2H7NO4P => Diphosphate + CDPethanolamine C11H19N4O11P2  (cytoplasm)

21. CDPethanolamine:1,2-diacylglycerol ethanolaminephosphotransferase [endoplasmic reticulum membrane], EC 2.7.8.1
   Diacylglycerol [cytoplasm] + CDPethanolamine C11H19N4O11P2 [cytoplasm] => CMP [cytoplasm] + Phosphatidylethanolamine [endoplasmic reticulum membrane]

22. CDPethanolamine:1,2-diacylglycerol ethanolaminephosphotransferase [plasma membrane], EC 2.7.8.1
   Diacylglycerol + CDPethanolamine C11H19N4O11P2 => CMP + Phosphatidylethanolamine  (cytoplasm)

23. Phosphatidylethanolamine phosphatidohydrolase [plasma membrane], EC 3.1.4.4
   H2O + Phosphatidylethanolamine => Ethanolamine + Phosphatidate  (cytoplasm)

24. CTP:phosphatidate cytidyltransferase [endoplasmic reticulum membrane], EC 2.7.7.41
   CTP [cytoplasm] + Phosphatidate [cytoplasm] => Diphosphate [cytoplasm] + CDP-1,2-diacylglycerol [membrane]

25. CDP-diacylglycerol:myo-inositol 3-phosphatidyltransferase [Golgi membrane], EC 2.7.8.11
   Myo-Inositol [cytoplasm] + CDP-1,2-diacylglycerol [membrane] => CMP [cytoplasm] + 1-Phosphatidyl-D-myo-inositol [membrane]

26. CDP-diacylglycerol:phosphatidylglycerol 3-phosphatidyltransferase [mitochondrial inner membrane]
   CDP-1,2-diacylglycerol [membrane] + Phosphatidylglycerol [cytoplasm] <=> CMP [cytoplasm] + Cardiolipin [membrane]

27. [mitochondrial inner membrane]
   2 Phosphatidylglycerol [cytoplasm] <=> Glycerol [cytoplasm] + Cardiolipin [membrane]

28. Phosphatidylethanolamine 2-acylhydrolase [cytosol], EC 3.1.1.4
   H2O [cytoplasm] + Phosphatidylethanolamine [cytoplasm] => Fatty acid [cytoplasm] + 1-Acyl-sn-glycero-3-phosphoethanolamine [membrane]

29. Acyl-CoA:1-acyl-sn-glycero-3-phosphoethanolamine O-acyltransferase [endoplasmic reticulum membrane], EC 2.3.1.23, 2.3.1.51
   Acyl-CoA [cytoplasm] + 1-Acyl-sn-glycero-3-phosphoethanolamine [membrane] => CoA [cytoplasm] + Phosphatidylethanolamine [endoplasmic reticulum membrane]

30. phosphatidyl serine synthase family protein [plasma membrane]
   L-Serine [cytoplasm] + Phosphatidylethanolamine [cytoplasm] => Ethanolamine [cytoplasm] + Phosphatidylserine [membrane]

31. Phosphoethanolamine phosphohydrolase [cytosol], EC 3.1.3.75
   H2O + Ethanolamine phosphate C2H7NO4P => Phosphate + Ethanolamine  (cytoplasm)

32. Phosphatidylethanolamine 2-acylhydrolase [extracellular], EC 3.1.1.4
   H2O [extracellular space] + Phosphatidylethanolamine [extracellular space] => 1-Acyl-sn-glycero-3-phosphoethanolamine [membrane] + R total [extracellular space]

33. Phosphatidyl-L-serine carboxy-lyase [mitochondrial inner membrane], EC 4.1.1.65
   Phosphatidylserine [mitochondrial inner membrane] => CO2 [mitochondrial matrix] + Phosphatidylethanolamine [mitochondrial matrix]

34. S-Adenosyl-L-methionine:phosphatidylethanolamine N-methyltransferase [mitochondrial inner membrane], EC 2.1.1.17
   S-Adenosyl-L-methionine + Phosphatidylethanolamine <=> S-Adenosyl-L-homocysteine + Phosphatidylcholine  (mitochondrial matrix)

35. Phosphatidylcholine phosphatidohydrolase [plasma membrane], EC 3.1.4.4
   H2O + Phosphatidylcholine => Choline + Phosphatidate  (mitochondrial matrix)

36. CTP:phosphatidate cytidyltransferase [mitochondrial inner membrane], EC 2.7.7.41
   CTP [mitochondrial matrix] + Phosphatidate [mitochondrial matrix] => Diphosphate [mitochondrial matrix] + CDP-1,2-diacylglycerol [membrane]

37. 2-Acyl-sn-glycero-3-phosphocholine acylhydrolase [endoplasmic reticulum membrane], EC 3.1.1.5
   H2O [cytoplasm] + 1-Lysophosphatidylcholine [membrane] => Fatty acid [cytoplasm] + Sn-Glycero-3-phosphocholine [cytoplasm]

38. 2-Acyl-sn-glycero-3-phosphocholine acylhydrolase [plasma membrane], EC 3.1.1.5
   H2O [cytoplasm] + 1-Lysophosphatidylcholine [membrane] => Fatty acid [cytoplasm] + Sn-Glycero-3-phosphocholine [cytoplasm]

39. 1-Alkyl-2-acetyl-sn-glycero-3-phosphocholine acetohydrolase [cytosol], EC 3.1.1.47
   H2O [cytoplasm] + 1-alkyl 2-acteylglycerol 3-phosphocholine, Platelet-activating factor [cytoplasm] => Acetate [cytoplasm] + 1-Alkyl-sn-glycero-3-phosphocholine [membrane]

40. Acetyl-CoA:1-alkyl-sn-glycero-3-phosphocholine 2-O-acetyltransferase [endoplasmic reticulum membrane], EC 2.3.1.23, 2.3.1.67
   Acetyl-CoA [cytoplasm] + 1-Alkyl-sn-glycero-3-phosphocholine [membrane] => CoA [cytoplasm] + 1-alkyl 2-acteylglycerol 3-phosphocholine, Platelet-activating factor [membrane]